# Metabolic pathways - Asaia bogorensis (part 3 of 7)
KEGG pathway abg01100
Organism: Asaia bogorensis (Prokaryotes > Bacteria > Alphaproteobacteria > Asaia)
Projected from a reference pathway through KEGG orthologs, so not all of it need apply to this organism.

Fatty acid biosynthesis, initiation (module M00082, complete in this genome):
3. From the substrate of step 1: Acetyl-CoA <=> Acetyl-[acyl-carrier protein]. Reaction R01624. No gene is listed for this step.
4. Acetyl-[acyl-carrier protein] + Malonyl-[acyl-carrier protein] <=> Acetoacetyl-[acp]. Reaction R04355 (fabF), as in step 1 of module M00083.
  Alternative to steps 3-4: Acetyl-CoA + Malonyl-[acyl-carrier protein] <=> Acetoacetyl-[acp]. Acetyl-CoA + Malonyl-[acyl-carrier protein] <=> Acetoacetyl-[acp] + CoA + CO2 (R10707, EC 2.3.1.180). Catalysed by 3-oxoacyl-[acyl-carrier-protein] synthase III: fabH (Asbog_01069).

Pyruvate oxidation, pyruvate => acetyl-CoA (module M00307, complete in this genome):
1. Pyruvate + Thiamin diphosphate => 2-(alpha-Hydroxyethyl)thiamine diphosphate. Pyruvate + Thiamin diphosphate <=> 2-(alpha-Hydroxyethyl)thiamine diphosphate + CO2 (R00014, EC 1.2.4.1, 2.2.1.6). Catalysed by pyruvate dehydrogenase E1 component subunit alpha: Asbog_01242; pyruvate dehydrogenase E1 component subunit beta: Asbog_01243; acetolactate synthase I/II/III large subunit: Asbog_00435; acetolactate synthase I/III small subunit: ilvH.
2. 2-(alpha-Hydroxyethyl)thiamine diphosphate + Enzyme N6-(lipoyl)lysine <=> [Dihydrolipoyllysine-residue acetyltransferase] S-acetyldihydrolipoyllysine + Thiamin diphosphate (R03270, EC 1.2.4.1). Catalysed by pyruvate dehydrogenase E1 component subunit alpha: Asbog_01242; pyruvate dehydrogenase E1 component subunit beta: Asbog_01243.
3. [Dihydrolipoyllysine-residue acetyltransferase] S-acetyldihydrolipoyllysine => Acetyl-CoA + Enzyme N6-(dihydrolipoyl)lysine. Acetyl-CoA + Enzyme N6-(dihydrolipoyl)lysine <=> CoA + [Dihydrolipoyllysine-residue acetyltransferase] S-acetyldihydrolipoyllysine (R02569, EC 2.3.1.12). Catalysed by pyruvate dehydrogenase E2 component (dihydrolipoyllysine-residue acetyltransferase): Asbog_01244.
  Alternative to steps 1-3: Pyruvate <=> Acetyl-CoA. Pyruvate + CoA + NAD+ <=> Acetyl-CoA + CO2 + NADH + H+ (R00209, EC 1.2.1.104). Catalysed by pyruvate dehydrogenase E1 component subunit alpha: Asbog_01242; pyruvate dehydrogenase E1 component subunit beta: Asbog_01243; dihydrolipoyl dehydrogenase: Asbog_00396, Asbog_01245; pyruvate dehydrogenase E2 component (dihydrolipoyllysine-residue acetyltransferase): Asbog_01244. Alternatively: 2 Reduced ferredoxin + Acetyl-CoA + CO2 + 2 H+ <=> 2 Oxidized ferredoxin + Pyruvate + CoA (R01196, EC 1.2.7.1). Catalysed by pyruvate-ferredoxin/flavodoxin oxidoreductase: Asbog_02373. Alternatively: Pyruvate + CoA + Oxidized flavodoxin <=> Acetyl-CoA + CO2 + Reduced flavodoxin (R10866, EC 1.2.8.1). Catalysed by pyruvate-ferredoxin/flavodoxin oxidoreductase: Asbog_02373.
4. Enzyme N6-(dihydrolipoyl)lysine <=> Enzyme N6-(lipoyl)lysine. Enzyme N6-(dihydrolipoyl)lysine + NAD+ <=> Enzyme N6-(lipoyl)lysine + NADH + H+ (R07618, EC 1.8.1.4). Catalysed by dihydrolipoyl dehydrogenase: Asbog_00396, Asbog_01245.

dTDP-L-Rha biosynthesis, Glc-1P => dTDP-L-Rha (module M00793, complete in this genome):
1. D-Glucose 1-phosphate <=> dTDP-glucose. dTTP + D-Glucose 1-phosphate <=> Diphosphate + dTDP-glucose (R02328, EC 2.7.7.24). Catalysed by glucose-1-phosphate thymidylyltransferase: rmlA (Asbog_00009).
2. dTDP-glucose <=> dTDP-4-oxo-6-deoxy-D-glucose. dTDP-glucose <=> dTDP-4-oxo-6-deoxy-D-glucose + H2O (R06513, EC 4.2.1.46). Catalysed by dTDP-glucose 4,6-dehydratase: Asbog_00008.
3. dTDP-4-oxo-6-deoxy-D-glucose <=> dTDP-4-dehydro-beta-L-rhamnose (R06514, EC 5.1.3.13). Catalysed by dTDP-4-dehydrorhamnose 3,5-epimerase: rmlC (Asbog_00010).
4. dTDP-4-dehydro-beta-L-rhamnose <=> dTDP-L-rhamnose. dTDP-L-rhamnose + NADP+ <=> dTDP-4-dehydro-beta-L-rhamnose + NADPH + H+ (R02777, EC 1.1.1.133). Catalysed by dTDP-4-dehydrorhamnose reductase: rmlD (Asbog_00011).

Lipoic acid biosynthesis, plants and bacteria, octanoyl-ACP => dihydrolipoyl-E2/H (module M00881, complete in this genome):
1. Octanoyl-[acp] <=> [Lipoyl-carrier protein E2]-N6-octanoyl-L-lysine. Octanoyl-[acp] + Lipoyl-carrier protein E2 <=> [Lipoyl-carrier protein E2]-N6-octanoyl-L-lysine + Acyl-carrier protein (R12427, EC 2.3.1.181). Catalysed by lipoyl(octanoyl) transferase: lipB (Asbog_01150).
2. [Lipoyl-carrier protein E2]-N6-octanoyl-L-lysine <=> Enzyme N6-(dihydrolipoyl)lysine. [Lipoyl-carrier protein E2]-N6-octanoyl-L-lysine + [Fe-S] cluster scaffold protein carrying a [4Fe-4S]2+ cluster + 2 S-Adenosyl-L-methionine + 2 Reduced [2Fe-2S] ferredoxin + 8 H+ <=> Enzyme N6-(dihydrolipoyl)lysine + [Fe-S] cluster scaffold protein + 2 Hydrogen sulfide + 4 Fe2+ + 2 L-Methionine + 2 5'-Deoxyadenosine + 2 Oxidized [2Fe-2S] ferredoxin (R12423, EC 2.8.1.8). Catalysed by lipoyl synthase: lipA (Asbog_01246).
3. From the substrate of step 1: Octanoyl-[acp] <=> [Glycine cleavage system H]-N6-octanoyl-L-lysine. Octanoyl-[acp] + Glycine cleavage system H <=> [Glycine cleavage system H]-N6-octanoyl-L-lysine + Acyl-carrier protein (R12428, EC 2.3.1.181). Catalysed by lipoyl(octanoyl) transferase: lipB.
4. [Glycine cleavage system H]-N6-octanoyl-L-lysine <=> Dihydrolipoylprotein. [Glycine cleavage system H]-N6-octanoyl-L-lysine + [Fe-S] cluster scaffold protein carrying a [4Fe-4S]2+ cluster + 2 S-Adenosyl-L-methionine + 2 Reduced [2Fe-2S] ferredoxin + 8 H+ <=> Dihydrolipoylprotein + [Fe-S] cluster scaffold protein + 2 Hydrogen sulfide + 4 Fe2+ + 2 L-Methionine + 2 5'-Deoxyadenosine + 2 Oxidized [2Fe-2S] ferredoxin (R12424, EC 2.8.1.8). Catalysed by lipoyl synthase: lipA.

Guanine ribonucleotide degradation, GMP => Urate (module M00959, complete in this genome):
1. GMP <=> Guanosine. GMP + H2O <=> Guanosine + Orthophosphate (R01227, EC 3.1.3.5). Catalysed by 5'/3'-nucleotidase: surE.
2. Guanosine <=> Guanine. Guanosine + Orthophosphate <=> Guanine + alpha-D-Ribose 1-phosphate (R02147, EC 2.4.2.1). Catalysed by purine-nucleoside/S-methyl-5'-thioadenosine phosphorylase / adenosine deaminase: Asbog_02735.
3. Guanine <=> Xanthine. Guanine + H2O <=> Xanthine + Ammonia (R01676, EC 3.5.4.3). Catalysed by guanine deaminase: Asbog_01049.
4. Xanthine <=> Urate. Reaction R02103 (xdhA, xdhB), as in step 7 of module M00958.

Serine biosynthesis, glycerate-3P => serine (module M00020, complete in this genome):
1. 3-Phospho-D-glycerate <=> 3-Phosphonooxypyruvate. 3-Phospho-D-glycerate + NAD+ <=> 3-Phosphonooxypyruvate + NADH + H+ (R01513, EC 1.1.1.95). Catalysed by D-3-phosphoglycerate dehydrogenase / 2-oxoglutarate reductase: Asbog_01129.
2. 3-Phosphonooxypyruvate <=> O-Phospho-L-serine. O-Phospho-L-serine + 2-Oxoglutarate <=> 3-Phosphonooxypyruvate + L-Glutamate (R04173, EC 2.6.1.52). Catalysed by phosphoserine aminotransferase: Asbog_00604.
3. O-Phospho-L-serine <=> L-Serine. O-Phospho-L-serine + H2O <=> L-Serine + Orthophosphate (R00582, EC 3.1.3.3). Catalysed by phosphoserine phosphatase: serB (Asbog_00433).

Proline biosynthesis, glutamate => proline (module M00015, complete in this genome):
1. L-Glutamate <=> L-Glutamyl 5-phosphate. ATP + L-Glutamate <=> ADP + L-Glutamyl 5-phosphate (R00239, EC 2.7.2.11). Catalysed by glutamate 5-kinase: proB (Asbog_01042).
2. L-Glutamyl 5-phosphate <=> L-Glutamate 5-semialdehyde. L-Glutamate 5-semialdehyde + Orthophosphate + NADP+ <=> L-Glutamyl 5-phosphate + NADPH + H+ (R03313, EC 1.2.1.41). Catalysed by glutamate-5-semialdehyde dehydrogenase: proA (Asbog_02726).
3. L-Glutamate 5-semialdehyde <=> (S)-1-Pyrroline-5-carboxylate. L-Glutamate 5-semialdehyde <=> (S)-1-Pyrroline-5-carboxylate + H2O (R03314). Non-enzymatic.
4. (S)-1-Pyrroline-5-carboxylate <=> L-Proline. L-Proline + NADP+ <=> (S)-1-Pyrroline-5-carboxylate + NADPH + H+ (R01251, EC 1.5.1.2). Catalysed by pyrroline-5-carboxylate reductase: proC (Asbog_02740).

UDP-Glc biosynthesis, Glc => UDP-Glc (module M00549, complete in this genome):
1. alpha-D-Glucose <=> alpha-D-Glucose 6-phosphate. ATP + alpha-D-Glucose <=> ADP + alpha-D-Glucose 6-phosphate (R01786, EC 2.7.1.2). Catalysed by glucokinase: glk (Asbog_01260).
2. alpha-D-Glucose 6-phosphate <=> D-Glucose 1-phosphate. D-Glucose 1-phosphate <=> alpha-D-Glucose 6-phosphate (R00959, EC 5.4.2.2). Catalysed by phosphoglucomutase: pgm (Asbog_00139).
3. D-Glucose 1-phosphate <=> UDP-glucose. UTP + D-Glucose 1-phosphate <=> Diphosphate + UDP-glucose (R00289, EC 2.7.7.9). Catalysed by UTP--glucose-1-phosphate uridylyltransferase: galU (Asbog_01152).

Phosphatidylcholine (PC) biosynthesis, PE => PC (module M00091, complete in this genome):
1. Phosphatidylethanolamine <=> Phosphatidyl-N-methylethanolamine. S-Adenosyl-L-methionine + Phosphatidylethanolamine <=> S-Adenosyl-L-homocysteine + Phosphatidyl-N-methylethanolamine (R02056, EC 2.1.1.17). Catalysed by phosphatidylethanolamine/phosphatidyl-N-methylethanolamine N-methyltransferase: Asbog_01820.
2. Phosphatidyl-N-methylethanolamine <=> Phosphatidyl-N-dimethylethanolamine. S-Adenosyl-L-methionine + Phosphatidyl-N-methylethanolamine <=> S-Adenosyl-L-homocysteine + Phosphatidyl-N-dimethylethanolamine (R03424, EC 2.1.1.71). Catalysed by phosphatidylethanolamine/phosphatidyl-N-methylethanolamine N-methyltransferase: Asbog_01820.
3. Phosphatidyl-N-dimethylethanolamine <=> Phosphatidylcholine. S-Adenosyl-L-methionine + Phosphatidyl-N-dimethylethanolamine <=> S-Adenosyl-L-homocysteine + Phosphatidylcholine (R01320, EC 2.1.1.71). Catalysed by phosphatidylethanolamine/phosphatidyl-N-methylethanolamine N-methyltransferase: Asbog_01820.

Phosphatidylethanolamine (PE) biosynthesis, PA => PS => PE (module M00093, complete in this genome):
1. Phosphatidate <=> CDP-diacylglycerol. CTP + Phosphatidate <=> Diphosphate + CDP-diacylglycerol (R01799, EC 2.7.7.41). Catalysed by phosphatidate cytidylyltransferase: Asbog_01888.
2. CDP-diacylglycerol <=> Phosphatidylserine. CDP-diacylglycerol + L-Serine <=> CMP + Phosphatidylserine (R01800, EC 2.7.8.8). Catalysed by CDP-diacylglycerol---serine O-phosphatidyltransferase: Asbog_00883.
3. Phosphatidylserine <=> Phosphatidylethanolamine. Phosphatidylserine <=> Phosphatidylethanolamine + CO2 (R02055, EC 4.1.1.65). Catalysed by phosphatidylserine decarboxylase: Asbog_00884.

Arginine biosynthesis, ornithine => arginine (module M00844, complete in this genome):
1. Carbamoyl phosphate + L-Ornithine <=> L-Citrulline. Carbamoyl phosphate + L-Ornithine <=> Orthophosphate + L-Citrulline (R01398, EC 2.1.3.3). Catalysed by ornithine carbamoyltransferase: Asbog_02520.
2. L-Citrulline + L-Aspartate <=> N-(L-Arginino)succinate. ATP + L-Citrulline + L-Aspartate <=> AMP + Diphosphate + N-(L-Arginino)succinate (R01954, EC 6.3.4.5). Catalysed by argininosuccinate synthase: argG (Asbog_01635).
3. N-(L-Arginino)succinate <=> L-Arginine + Fumarate. N-(L-Arginino)succinate <=> Fumarate + L-Arginine (R01086, EC 4.3.2.1). Catalysed by argininosuccinate lyase: argH (Asbog_01704).

GDP-Man biosynthesis, Fru-6P => GDP-Man (module M01000, complete in this genome):
1. D-Fructose 6-phosphate <=> D-Mannose 6-phosphate. D-Mannose 6-phosphate <=> D-Fructose 6-phosphate (R00772, EC 5.3.1.8). Catalysed by mannose-1-phosphate guanylyltransferase / mannose-6-phosphate isomerase: Asbog_00273.
2. D-Mannose 6-phosphate <=> D-Mannose 1-phosphate (R01818, EC 5.4.2.8). Catalysed by phosphomannomutase: Asbog_00274, Asbog_01153.
3. D-Mannose 1-phosphate <=> GDP-mannose. GTP + D-Mannose 1-phosphate <=> Diphosphate + GDP-mannose (R00885, EC 2.7.7.13). Catalysed by mannose-1-phosphate guanylyltransferase / mannose-6-phosphate isomerase: Asbog_00273.

Cysteine biosynthesis, serine => cysteine (module M00021, complete in this genome):
1. L-Serine <=> O-Acetyl-L-serine. L-Serine + Acetyl-CoA <=> O-Acetyl-L-serine + CoA (R00586, EC 2.3.1.30). Catalysed by serine O-acetyltransferase: cysE (Asbog_00472).
2. O-Acetyl-L-serine + Hydrogen sulfide <=> L-Cysteine. O-Acetyl-L-serine + Hydrogen sulfide <=> L-Cysteine + Acetate (R00897, EC 2.5.1.47). Catalysed by cysteine synthase: Asbog_00228, cysK (Asbog_02497).

Glutathione biosynthesis, glutamate => glutathione (module M00118, complete in this genome):
1. L-Glutamate <=> gamma-L-Glutamyl-L-cysteine. ATP + L-Glutamate + L-Cysteine <=> ADP + Orthophosphate + gamma-L-Glutamyl-L-cysteine (R00894, EC 6.3.2.2). Catalysed by glutamate---cysteine ligase: Asbog_01683.
2. gamma-L-Glutamyl-L-cysteine <=> Glutathione. ATP + gamma-L-Glutamyl-L-cysteine + Glycine <=> ADP + Orthophosphate + Glutathione (R00497, EC 6.3.2.3). Catalysed by glutathione synthase: Asbog_01822.

Proline degradation, proline => glutamate (module M00970, complete in this genome):
1. L-Proline <=> (S)-1-Pyrroline-5-carboxylate. L-Proline + Quinone <=> (S)-1-Pyrroline-5-carboxylate + Hydroquinone (R01253, EC 1.5.5.2). Catalysed by RHH-type transcriptional regulator, proline utilization regulon repressor / proline dehydrogenase / delta 1-pyrroline-5-carboxylate dehydrogenase: putA-2 (Asbog_00494), putA-1 (Asbog_02561).
2. (S)-1-Pyrroline-5-carboxylate <=> L-Glutamate 5-semialdehyde. L-Glutamate 5-semialdehyde <=> (S)-1-Pyrroline-5-carboxylate + H2O (R03314). Non-enzymatic.
3. L-Glutamate 5-semialdehyde <=> L-Glutamate. L-Glutamate 5-semialdehyde + NADP+ + H2O <=> L-Glutamate + NADPH + H+ (R13148, EC 1.2.1.88). Catalysed by RHH-type transcriptional regulator, proline utilization regulon repressor / proline dehydrogenase / delta 1-pyrroline-5-carboxylate dehydrogenase: putA-2, putA-1.

UDP-GlcA/GalA biosynthesis, UDP-Glc => UDP-GlcA => UDP-GalA (module M00999, complete in this genome):
1. UDP-glucose <=> UDP-glucuronate. UDP-glucose + H2O + 2 NAD+ <=> UDP-glucuronate + 2 NADH + 2 H+ (R00286, EC 1.1.1.22). Catalysed by UDPglucose 6-dehydrogenase: Asbog_00386.
2. UDP-glucuronate <=> UDP-D-galacturonate (R01385, EC 5.1.3.6). Catalysed by UDP-glucuronate 4-epimerase: Asbog_02718.

Reductive pentose phosphate cycle (Calvin cycle) (module M00165, partly present):
1. CO2 + D-Ribulose 1,5-bisphosphate <=> 3-Phospho-D-glycerate. Reaction R00024. No gene is listed for this step.
2. 3-Phospho-D-glycerate <=> 3-Phospho-D-glyceroyl phosphate. Reaction R01512 (pgk), as in step 3 of module M00002.
3. 3-Phospho-D-glyceroyl phosphate <=> D-Glyceraldehyde 3-phosphate. Reaction R01061 (Asbog_02452), as in step 2 of module M00002.
4. D-Glyceraldehyde 3-phosphate <=> Glycerone phosphate. Reaction R01015 (tim), as in step 1 of module M00002.
5. D-Glyceraldehyde 3-phosphate + Glycerone phosphate <=> D-Fructose 1,6-bisphosphate. D-Fructose 1,6-bisphosphate <=> Glycerone phosphate + D-Glyceraldehyde 3-phosphate (R01068, EC 4.1.2.13). Catalysed by fructose-bisphosphate aldolase, class II: Asbog_02781; fructose-bisphosphate aldolase, class I: Asbog_00688, Asbog_02238.
6. D-Fructose 1,6-bisphosphate <=> D-Fructose 6-phosphate. D-Fructose 1,6-bisphosphate + H2O <=> D-Fructose 6-phosphate + Orthophosphate (R00762, EC 3.1.3.11). Catalysed by fructose-1,6-bisphosphatase II / sedoheptulose-1,7-bisphosphatase: glpX (Asbog_00121).
7. D-Fructose 6-phosphate + D-Glyceraldehyde 3-phosphate <=> D-Erythrose 4-phosphate + D-Xylulose 5-phosphate. Reaction R01067 (Asbog_00321, Asbog_01931), as in step 8 of module M00004.
8. D-Erythrose 4-phosphate + Glycerone phosphate <=> Sedoheptulose 1,7-bisphosphate. Sedoheptulose 1,7-bisphosphate <=> Glycerone phosphate + D-Erythrose 4-phosphate (R01829, EC 4.1.2.13). Catalysed by fructose-bisphosphate aldolase, class II: Asbog_02781; fructose-bisphosphate aldolase, class I: Asbog_00688, Asbog_02238.
9. From the product of step 7: D-Erythrose 4-phosphate + D-Fructose 6-phosphate <=> Sedoheptulose 7-phosphate + D-Glyceraldehyde 3-phosphate. Reaction R08575 (Asbog_00478, Asbog_01930), as in step 7 of module M00004.
10. From the product of step 8: Sedoheptulose 1,7-bisphosphate <=> Sedoheptulose 7-phosphate. Sedoheptulose 1,7-bisphosphate + H2O <=> Sedoheptulose 7-phosphate + Orthophosphate (R01845, EC 3.1.3.11, 3.1.3.37). Catalysed by fructose-1,6-bisphosphatase II / sedoheptulose-1,7-bisphosphatase: glpX.
11. Sedoheptulose 7-phosphate + D-Glyceraldehyde 3-phosphate <=> D-Ribose 5-phosphate + D-Xylulose 5-phosphate. Reaction R01641 (Asbog_00321, Asbog_01931), as in step 6 of module M00004.
12. D-Ribose 5-phosphate <=> D-Ribulose 5-phosphate. Reaction R01056 (rpiA), as in step 5 of module M00004.
13. From the product of step 11: D-Xylulose 5-phosphate <=> D-Ribulose 5-phosphate. Reaction R01529 (rpe), as in step 4 of module M00004.
14. D-Ribulose 5-phosphate <=> D-Ribulose 1,5-bisphosphate. Reaction R01523. No gene is listed for this step.

Cobalamin biosynthesis, anaerobic, uroporphyrinogen III => sirohydrochlorin => cobyrinate a,c-diamide (module M00924, partly present):
1. Uroporphyrinogen III <=> Precorrin 2. 2 S-Adenosyl-L-methionine + Uroporphyrinogen III <=> 2 S-Adenosyl-L-homocysteine + Precorrin 2 (R03194, EC 2.1.1.107). Catalysed by uroporphyrin-III C-methyltransferase / precorrin-2 dehydrogenase / sirohydrochlorin ferrochelatase: Asbog_02144.
2. Precorrin 2 <=> Sirohydrochlorin. Precorrin 2 + NAD+ <=> Sirohydrochlorin + NADH + H+ (R03947, EC 1.3.1.76). Catalysed by uroporphyrin-III C-methyltransferase / precorrin-2 dehydrogenase / sirohydrochlorin ferrochelatase: Asbog_02144.
3. Sirohydrochlorin <=> Cobalt-sirohydrochlorin. Reaction R05807. No gene is listed for this step.
4. Cobalt-sirohydrochlorin <=> Cobalt-factor III. Cobalt-sirohydrochlorin + S-Adenosyl-L-methionine <=> Cobalt-factor III + S-Adenosyl-L-homocysteine (R05808, EC 2.1.1.151). Catalysed by precorrin-2/cobalt-factor-2 C20-methyltransferase: Asbog_02402.
5. Cobalt-factor III <=> Cobalt-precorrin 4. S-Adenosyl-L-methionine + Cobalt-factor III + Reduced acceptor <=> S-Adenosyl-L-homocysteine + Cobalt-precorrin 4 + Acceptor (R11580, EC 2.1.1.272). Catalysed by precorrin-3B C17-methyltransferase / cobalt-factor III methyltransferase: Asbog_02401.
6. Cobalt-precorrin 4 <=> Cobalt-precorrin 5A. Cobalt-precorrin 4 + S-Adenosyl-L-methionine <=> Cobalt-precorrin 5A + S-Adenosyl-L-homocysteine (R05810, EC 2.1.1.271). Catalysed by precorrin-4/cobalt-precorrin-4 C11-methyltransferase: Asbog_02397.
7. Cobalt-precorrin 5A <=> Cobalt-precorrin 5B. Cobalt-precorrin 5A + H2O <=> Cobalt-precorrin 5B + Acetaldehyde (R07772, EC 3.7.1.12). Catalysed by cobalt-precorrin 5A hydrolase: Asbog_02398.
8. Cobalt-precorrin 5B <=> Cobalt-precorrin 6. Cobalt-precorrin 5B + S-Adenosyl-L-methionine <=> Cobalt-precorrin 6 + S-Adenosyl-L-homocysteine (R07773, EC 2.1.1.195). Catalysed by cobalt-precorrin-5B (C1)-methyltransferase: cbiD (Asbog_02219).
9. Cobalt-precorrin 6 <=> Cobalt-dihydro-precorrin 6. Cobalt-precorrin 6 + NADH + H+ <=> Cobalt-dihydro-precorrin 6 + NAD+ (R05812, EC 1.3.1.106). Catalysed by precorrin-6A/cobalt-precorrin-6A reductase: Asbog_02400.
10. Cobalt-dihydro-precorrin 6 <=> Cobalt-precorrin 7. Cobalt-dihydro-precorrin 6 + S-Adenosyl-L-methionine <=> Cobalt-precorrin 7 + S-Adenosyl-L-homocysteine + CO2 (R07774, EC 2.1.1.196). Catalysed by precorrin-6B C5,15-methyltransferase / cobalt-precorrin-6B C5,C15-methyltransferase: cbiE (Asbog_02399).
11. Cobalt-precorrin 7 <=> Cobalt-precorrin 8. Cobalt-precorrin 7 + S-Adenosyl-L-methionine <=> Cobalt-precorrin 8 + S-Adenosyl-L-homocysteine (R07775, EC 2.1.1.289). Catalysed by precorrin-6B C5,15-methyltransferase / cobalt-precorrin-6B C5,C15-methyltransferase: cbiE.
12. Cobalt-precorrin 8 <=> Cobyrinate (R05814, EC 5.4.99.60). Catalysed by precorrin-8X/cobalt-precorrin-8 methylmutase: Asbog_02403.
13. Cobyrinate <=> Cob(II)yrinate a,c diamide. Cobyrinate + 2 L-Glutamine + 2 ATP + 2 H2O <=> Cob(II)yrinate a,c diamide + 2 L-Glutamate + 2 ADP + 2 Orthophosphate (R05815, EC 6.3.5.11). Catalysed by cobyrinic acid a,c-diamide synthase: cobB (Asbog_00564).

Cobalamin biosynthesis, aerobic, uroporphyrinogen III => precorrin 2 => cobyrinate a,c-diamide (module M00925, partly present):
1. Uroporphyrinogen III <=> Precorrin 2. Reaction R03194 (Asbog_02144), as in step 1 of module M00924.
2. Precorrin 2 <=> Precorrin 3A. S-Adenosyl-L-methionine + Precorrin 2 <=> S-Adenosyl-L-homocysteine + Precorrin 3A + H+ (R03948, EC 2.1.1.130). Catalysed by precorrin-2/cobalt-factor-2 C20-methyltransferase: Asbog_02402.
3. Precorrin 3A <=> Precorrin 3B. Precorrin 3A + Oxygen + NADH + H+ <=> Precorrin 3B + NAD+ + H2O (R05217, EC 1.14.13.83). Catalysed by precorrin-3B synthase: Asbog_02404.
4. Precorrin 3B <=> Precorrin 4. S-Adenosyl-L-methionine + Precorrin 3B <=> S-Adenosyl-L-homocysteine + Precorrin 4 (R05180, EC 2.1.1.131). Catalysed by precorrin-3B C17-methyltransferase / cobalt-factor III methyltransferase: Asbog_02401.
5. Precorrin 4 <=> Precorrin 5. S-Adenosyl-L-methionine + Precorrin 4 <=> S-Adenosyl-L-homocysteine + Precorrin 5 (R05181, EC 2.1.1.133). Catalysed by precorrin-4/cobalt-precorrin-4 C11-methyltransferase: Asbog_02397.
6. Precorrin 5 <=> Precorrin 6X. Reaction R05219. No gene is listed for this step.
7. Precorrin 6X <=> Precorrin 6Y. Precorrin 6Y + NADP+ <=> Precorrin 6X + NADPH + H+ (R05150, EC 1.3.1.54). Catalysed by precorrin-6A/cobalt-precorrin-6A reductase: Asbog_02400.
8. Precorrin 6Y <=> Precorrin 8X. 2 S-Adenosyl-L-methionine + Precorrin 6Y <=> 2 S-Adenosyl-L-homocysteine + Precorrin 8X + CO2 (R05149, EC 2.1.1.132). Catalysed by precorrin-6B C5,15-methyltransferase / cobalt-precorrin-6B C5,C15-methyltransferase: cbiE.
9. Precorrin 8X <=> Hydrogenobyrinate (R05177, EC 5.4.99.61). Catalysed by precorrin-8X/cobalt-precorrin-8 methylmutase: Asbog_02403.
10. Hydrogenobyrinate <=> Hydrogenobyrinate a,c diamide. Hydrogenobyrinate + 2 L-Glutamine + 2 ATP + 2 H2O <=> Hydrogenobyrinate a,c diamide + 2 Orthophosphate + 2 L-Glutamate + 2 ADP (R05224, EC 6.3.5.9). Catalysed by cobyrinic acid a,c-diamide synthase: cobB.
11. Hydrogenobyrinate a,c diamide <=> Cob(II)yrinate a,c diamide. Hydrogenobyrinate a,c diamide + Cobalt ion + ATP + H2O <=> Cob(II)yrinate a,c diamide + Orthophosphate + ADP + H+ (R05227, EC 6.6.1.2). Catalysed by cobaltochelatase CobN: cobN (Asbog_00563); cobaltochelatase CobS: cobS (Asbog_01146); cobaltochelatase CobT: cobT (Asbog_01145).

Methionine salvage pathway (module M00034, partly present):
1. L-Methionine <=> S-Adenosyl-L-methionine. Orthophosphate + Diphosphate + S-Adenosyl-L-methionine <=> ATP + L-Methionine + H2O (R00177, EC 2.5.1.6). Catalysed by S-adenosylmethionine synthetase: metK (Asbog_02821).
2. S-Adenosyl-L-methionine <=> S-Adenosylmethioninamine. S-Adenosyl-L-methionine + H+ <=> S-Adenosylmethioninamine + CO2 (R00178, EC 4.1.1.50). Catalysed by S-adenosylmethionine decarboxylase: Asbog_02783.
3. S-Adenosylmethioninamine <=> 5'-Methylthioadenosine. S-Adenosylmethioninamine + Putrescine <=> 5'-Methylthioadenosine + Spermidine (R01920, EC 2.5.1.16). Catalysed by spermidine synthase: speE (Asbog_02784).
4. 5'-Methylthioadenosine <=> 5-Methylthio-D-ribose. Reaction R01401. No gene is listed for this step.
5. 5-Methylthio-D-ribose <=> S-Methyl-5-thio-D-ribose 1-phosphate. ATP + 5-Methylthio-D-ribose <=> ADP + S-Methyl-5-thio-D-ribose 1-phosphate (R04143, EC 2.7.1.100). Catalysed by 5-methylthioribose kinase: mtnK (Asbog_01267).
  Alternative to steps 4-5: 5'-Methylthioadenosine <=> S-Methyl-5-thio-D-ribose 1-phosphate. 5'-Methylthioadenosine + Orthophosphate <=> Adenine + S-Methyl-5-thio-D-ribose 1-phosphate (R01402, EC 2.4.2.28). Catalysed by 5'-methylthioadenosine phosphorylase: Asbog_01786; purine-nucleoside/S-methyl-5'-thioadenosine phosphorylase / adenosine deaminase: Asbog_02735.
6. S-Methyl-5-thio-D-ribose 1-phosphate <=> S-Methyl-5-thio-D-ribulose 1-phosphate (R04420, EC 5.3.1.23). Catalysed by methylthioribose-1-phosphate isomerase: mtnA (Asbog_00237).
7. S-Methyl-5-thio-D-ribulose 1-phosphate <=> 2,3-Diketo-5-methylthiopentyl-1-phosphate. S-Methyl-5-thio-D-ribulose 1-phosphate <=> 2,3-Diketo-5-methylthiopentyl-1-phosphate + H2O (R07392, EC 4.2.1.109). Catalysed by methylthioribulose-1-phosphate dehydratase: Asbog_02514.
8. 2,3-Diketo-5-methylthiopentyl-1-phosphate <=> 2-Hydroxy-3-keto-5-methylthiopentenyl-1-phosphate. Reaction R07393. No gene is listed for this step.
9. 2-Hydroxy-3-keto-5-methylthiopentenyl-1-phosphate <=> 1,2-Dihydroxy-5-(methylthio)pent-1-en-3-one. Reaction R07394. No gene is listed for this step.
  Alternative to steps 8-9: 2,3-Diketo-5-methylthiopentyl-1-phosphate <=> 1,2-Dihydroxy-5-(methylthio)pent-1-en-3-one. 2,3-Diketo-5-methylthiopentyl-1-phosphate + H2O <=> 1,2-Dihydroxy-5-(methylthio)pent-1-en-3-one + Orthophosphate (R07395, EC 3.1.3.77). Catalysed by enolase-phosphatase E1: Asbog_02512.
10. 1,2-Dihydroxy-5-(methylthio)pent-1-en-3-one <=> 4-Methylthio-2-oxobutanoic acid. 1,2-Dihydroxy-5-(methylthio)pent-1-en-3-one + Oxygen <=> 4-Methylthio-2-oxobutanoic acid + Formate (R07364, EC 1.13.11.54). Catalysed by 1,2-dihydroxy-3-keto-5-methylthiopentene dioxygenase: Asbog_02513.
11. 4-Methylthio-2-oxobutanoic acid => L-Methionine. Reaction R07396 or R12507. No gene is listed for this step.

KDO2-lipid A biosynthesis, Raetz pathway, LpxL-LpxM type (module M00060, partly present):
1. UDP-N-acetyl-alpha-D-glucosamine <=> UDP-3-O-(3-hydroxytetradecanoyl)-N-acetylglucosamine. (3R)-3-Hydroxytetradecanoyl-[acyl-carrier protein] + UDP-N-acetyl-alpha-D-glucosamine <=> Acyl-carrier protein + UDP-3-O-(3-hydroxytetradecanoyl)-N-acetylglucosamine (R04567, EC 2.3.1.129). Catalysed by UDP-N-acetylglucosamine acyltransferase: Asbog_01881.
2. UDP-3-O-(3-hydroxytetradecanoyl)-N-acetylglucosamine <=> UDP-3-O-(3-hydroxytetradecanoyl)-D-glucosamine. UDP-3-O-(3-hydroxytetradecanoyl)-N-acetylglucosamine + H2O <=> UDP-3-O-(3-hydroxytetradecanoyl)-D-glucosamine + Acetate (R04587, EC 3.5.1.108). Catalysed by UDP-3-O-[3-hydroxymyristoyl] N-acetylglucosamine deacetylase: lpxC (Asbog_01014).
3. UDP-3-O-(3-hydroxytetradecanoyl)-D-glucosamine <=> UDP-2,3-bis(3-hydroxytetradecanoyl)glucosamine. UDP-3-O-(3-hydroxytetradecanoyl)-D-glucosamine + (3R)-3-Hydroxytetradecanoyl-[acyl-carrier protein] <=> UDP-2,3-bis(3-hydroxytetradecanoyl)glucosamine + Acyl-carrier protein (R04550, EC 2.3.1.191). Catalysed by UDP-3-O-[3-hydroxymyristoyl] glucosamine N-acyltransferase: lpxD (Asbog_01883).
4. UDP-2,3-bis(3-hydroxytetradecanoyl)glucosamine <=> Lipid X. UDP-2,3-bis(3-hydroxytetradecanoyl)glucosamine + H2O <=> UMP + Lipid X (R04549, EC 3.6.1.54). Catalysed by UDP-2,3-diacylglucosamine hydrolase: Asbog_01880.
5. UDP-2,3-bis(3-hydroxytetradecanoyl)glucosamine + Lipid X <=> Lipid A disaccharide. UDP-2,3-bis(3-hydroxytetradecanoyl)glucosamine + Lipid X <=> UDP + Lipid A disaccharide (R04606, EC 2.4.1.182). Catalysed by lipid-A-disaccharide synthase: lpxB (Asbog_00908).
6. Lipid A disaccharide <=> 2,3,2'3'-Tetrakis(3-hydroxytetradecanoyl)-D-glucosaminyl-1,6-beta-D-glucosamine 1,4'-bisphosphate. ATP + Lipid A disaccharide <=> ADP + 2,3,2'3'-Tetrakis(3-hydroxytetradecanoyl)-D-glucosaminyl-1,6-beta-D-glucosamine 1,4'-bisphosphate (R04657, EC 2.7.1.130). Catalysed by tetraacyldisaccharide 4'-kinase: lpxK (Asbog_01677).
7. 2,3,2'3'-Tetrakis(3-hydroxytetradecanoyl)-D-glucosaminyl-1,6-beta-D-glucosamine 1,4'-bisphosphate <=> 3-Deoxy-D-manno-octulosonyl-lipid IV(A). 2,3,2'3'-Tetrakis(3-hydroxytetradecanoyl)-D-glucosaminyl-1,6-beta-D-glucosamine 1,4'-bisphosphate + CMP-3-deoxy-D-manno-octulosonate <=> 3-Deoxy-D-manno-octulosonyl-lipid IV(A) + CMP (R04658, EC 2.4.99.12). Catalysed by 3-deoxy-D-manno-octulosonic-acid transferase: Asbog_01676.
8. 3-Deoxy-D-manno-octulosonyl-lipid IV(A) <=> KDO2-lipid IVA. 3-Deoxy-D-manno-octulosonyl-lipid IV(A) + CMP-3-deoxy-D-manno-octulosonate <=> KDO2-lipid IVA + CMP (R05074, EC 2.4.99.13). Catalysed by 3-deoxy-D-manno-octulosonic-acid transferase: Asbog_01676.
9. KDO2-lipid IVA <=> Lauroyl-KDO2-lipid IV(A). Dodecanoyl-[acyl-carrier protein] + KDO2-lipid IVA <=> Lauroyl-KDO2-lipid IV(A) + Acyl-carrier protein (R05146, EC 2.3.1.241). Catalysed by Kdo2-lipid IVA lauroyltransferase/acyltransferase: Asbog_01678.
10. Lauroyl-KDO2-lipid IV(A) <=> KDO2-lipid A. Reaction R05075. No gene is listed for this step.

Citrate cycle (TCA cycle, Krebs cycle) (module M00009, partly present):
1. Acetyl-CoA + Oxaloacetate <=> Citrate. Reaction R00351 (Asbog_01662), as in step 1 of module M00010.
2. Citrate <=> Isocitrate. Reaction R01325 (Asbog_02090), as in step 2 of module M00010. Then: Reaction R01900 (Asbog_02090), as in step 2 of module M00010. Alternatively: Reaction R01324 (Asbog_02090), as in step 2 of module M00010.
3. Isocitrate <=> 2-Oxoglutarate. Reaction R00709 (Asbog_01461), as in step 3 of module M00010.
4. 2-Oxoglutarate + Enzyme N6-(lipoyl)lysine => [Dihydrolipoyllysine-residue succinyltransferase] S-succinyldihydrolipoyllysine. 2-Oxoglutarate + Thiamin diphosphate <=> 3-Carboxy-1-hydroxypropyl-ThPP + CO2 (R00621, EC 1.2.4.2). Catalysed by 2-oxoglutarate dehydrogenase E1 component: Asbog_00398. Then: 3-Carboxy-1-hydroxypropyl-ThPP + Enzyme N6-(lipoyl)lysine <=> [Dihydrolipoyllysine-residue succinyltransferase] S-succinyldihydrolipoyllysine + Thiamin diphosphate (R03316, EC 1.2.4.2). Catalysed by 2-oxoglutarate dehydrogenase E1 component: Asbog_00398. Alternatively: 2-Oxoglutarate + Enzyme N6-(lipoyl)lysine <=> [Dihydrolipoyllysine-residue succinyltransferase] S-succinyldihydrolipoyllysine + CO2 (R01700, EC 1.2.4.2). Catalysed by 2-oxoglutarate dehydrogenase E1 component: Asbog_00398.
